Glycolysis / Gluconeogenesis in an organism or community that the file does not name
Subsystem of gapfilled_cpd00254_c0 (C-CoMP-STC/GEM-mit1002), a genome-scale metabolic model of an organism or community that the file does not name. It holds 23 reactions and 27 genes.
The model file names no subsystems; reactions are grouped by the subsystem or pathway that their identifiers have in BiGG, VMH, KEGG or MetaCyc, so a group may be only a fragment of its pathway.

reaction | equation | compartment | EC | gene rule | PMID
ATP:oxaloacetate carboxy-lyase (transphosphorylating;phosphoenolpyruvate-forming) | ATP + Oxaloacetate -> ADP + CO2 + Phosphoenolpyruvate | cytosol | 4.1.1.49 | 3851 | -
2-phospho-D-glycerate hydro-lyase (phosphoenolpyruvate-forming) | 2-Phospho-D-glycerate <-> H2O + Phosphoenolpyruvate | cytosol | 4.2.1.11 | 927 | -
GTP:oxaloacetate carboxy-lyase (adding GTP;phosphoenolpyruvate-forming) | Oxaloacetate + GTP <-> CO2 + GDP + Phosphoenolpyruvate | cytosol | 4.1.1.32 | - | -
beta-D-Glucose 6-phosphate ketol-isomerase | beta-D-Glucose 6-phosphate <-> D-fructose-6-phosphate | cytosol | 5.3.1.9 | 2977 | -
(S)-Lactate:NAD+ oxidoreductase | NAD + L-Lactate <-> NADH + Pyruvate + H+ | cytosol | 1.1.1.27 | 3189 or 3602 or 3221 | -
ATP:pyruvate 2-O-phosphotransferase | ATP + Pyruvate -> ADP + Phosphoenolpyruvate + H+ | cytosol | 2.7.1.40 | 2326 | -
pyruvate:thiamin diphosphate acetaldehydetransferase (decarboxylating) | Pyruvate + TPP + H+ -> CO2 + 2-Hydroxyethyl-ThPP | cytosol | 1.2.4.1, 2.2.1.6, 4.1.1.1 | (488 and 487) or 2900 | -
2-(alpha-Hydroxyethyl)thiamine diphosphate:lipoamide | Lipoamide + 2-Hydroxyethyl-ThPP <-> TPP + S-Acetyldihydrolipoamide | cytosol | 1.2.4.1 | 2900 | -
acetyl-CoA:enzyme N6-(dihydrolipoyl)lysine S-acetyltransferase | Acetyl-CoA + Dihydrolipoamide <-> CoA + S-Acetyldihydrolipoamide | cytosol | 2.3.1.12 | 2899 | -
pyruvate:ferredoxin 2-oxidoreductase (CoA-acetylating) | CO2 + Acetyl-CoA + H+ + 2 Reducedferredoxin <-> CoA + Pyruvate + 2 Oxidizedferredoxin | cytosol | 1.2.7.-, 1.2.7.1 | - | -
2-Phospho-D-glycerate 2,3-phosphomutase | 2-Phospho-D-glycerate <-> 3-Phosphoglycerate | cytosol | 5.4.2.1, 5.4.2.11, 5.4.2.12 | 360 | -
ATP:3-phospho-D-glycerate 1-phosphotransferase | ATP + 3-Phosphoglycerate <-> ADP + 1,3-Bisphospho-D-glycerate | cytosol | 2.7.2.3 | 841 | -
D-Glyceraldehyde-3-phosphate:NAD+ oxidoreductase(phosphorylating) | NAD + Phosphate + Glyceraldehyde3-phosphate <-> NADH + H+ + 1,3-Bisphospho-D-glycerate | cytosol | 1.2.1.12, 1.2.1.59 | 2318 | -
D-Glyceraldehyde-3-phosphate:NADP+ oxidoreductase(phosphorylating) | NADPH + H+ + 1,3-Bisphospho-D-glycerate -> NADP + Phosphate + Glyceraldehyde3-phosphate | cytosol | 1.2.1.13, 1.2.1.59 | 2311 | -
D-glyceraldehyde-3-phosphate aldose-ketose-isomerase | Glyceraldehyde3-phosphate <-> Glycerone-phosphate | cytosol | 5.3.1.1 | 1791 | -
D-glyceraldehyde 3-phosphate:NADP+ oxidoreductase | H2O + NADP + Glyceraldehyde3-phosphate <-> NADPH + 2 H+ + 3-Phosphoglycerate | cytosol | 1.2.1.9 | - | -
Ethanol:NAD+ oxidoreductase | NAD + Ethanol <-> NADH + H+ + Acetaldehyde | cytosol | 1.1.1.1, 1.1.1.71 | 616 or 1394 or 3149 or 358 or 1446 | -
Acetaldehyde:NAD+ oxidoreductase | H2O + NAD + Acetaldehyde -> NADH + Acetate + 2 H+ | cytosol | 1.2.1.3, 1.2.1.5 | 517 or 3212 | -
Acetate:CoA ligase (AMP-forming) | ATP + CoA + Acetate -> PPi + AMP + Acetyl-CoA + H+ | cytosol | 6.2.1.1 | 3404 | -
Acetaldehyde:NADP+ oxidoreductase | H2O + NADP + Acetaldehyde <-> NADPH + Acetate + 2 H+ | cytosol | 1.2.1.3, 1.2.1.4, 1.2.1.5 | 2377 | -
Ethanol:NADP+ oxidoreductase | NADP + Ethanol <-> NADPH + H+ + Acetaldehyde | cytosol | 1.1.1.2, 1.1.1.71 | - | -
alpha-D-Glucose 1-phosphate 1,6-phosphomutase | Glucose-1-phosphate <-> D-glucose-6-phosphate | cytosol | 5.4.2.2, 5.4.2.5 | 1472 | -
D-glucose 1-epimerase | D-Glucose <-> beta-D-Glucose | cytosol | 5.1.3.3 | 180 | -